Lactobacillus sakei subsp. sakei DSM 20017 = JCM 1157 (Tjmoutinho/Lactobacillus): Arginine and proline metabolism
Organism: Latilactobacillus sakei subsp. sakei DSM 20017 = JCM 1157
7 reactions and 4 genes.
The model file names no subsystems; reactions are grouped by the subsystem or pathway that their identifiers have in BiGG, VMH, KEGG or MetaCyc, so a group may be only a fragment of its pathway.

1. L-glutamate 5-semialdehyde dehydratase (spontaneous)
   L-Glutamate5-semialdehyde → H2O + H+ + 1-Pyrroline-5-carboxylate  (cytosol)

2. L-Proline:NADP+ 5-oxidoreductase, EC 1.5.1.2
   NADP + L-Proline ⇌ NADPH + 2 H+ + 1-Pyrroline-5-carboxylate  (cytosol)
   Genes: 1423833_._3_._peg_._1633

3. L-Proline:NAD+ 5-oxidoreductase, EC 1.5.1.2
   NAD + L-Proline ⇌ NADH + 2 H+ + 1-Pyrroline-5-carboxylate  (cytosol)
   Genes: 1423833_._3_._peg_._1633

4. L-Arginine iminohydrolase, EC 3.5.3.6
   H2O + L-Arginine → NH3 + Citrulline  (cytosol)
   Genes: 1423833_._3_._peg_._1705 or 1423833_._3_._peg_._1705

5. 4-Guanidinobutanoate amidinohydrolase, EC 3.5.3.7
   H2O + 4-Guanidinobutanoate ⇌ Urea + GABA  (cytosol)
   Genes: 1423833_._3_._peg_._650

6. N2-succinyl-L-arginine iminohydrolase (decarboxylating), EC 2.6.1.69, 3.5.3.23
   2 H2O + 2 H+ + N2-Succinyl-L-arginine → CO2 + 2 NH3 + N2-Succinyl-L-ornithine  (cytosol)
   Genes: 1423833_._3_._peg_._1705

7. Carbamoyl-phosphate:L-ornithine carbamoyltransferase, EC 2.1.3.3
   Ornithine + Carbamoylphosphate → Phosphate + H+ + Citrulline  (cytosol)
   Genes: 1423833_._3_._peg_._1704

Genes: 1423833_._3_._peg_._1705, 1423833_._3_._peg_._650, 1423833_._3_._peg_._1633, 1423833_._3_._peg_._1704